1334 (emmaatlls/git_repository_emma): Citric Acid Cycle
Organism: an organism or community that the file does not name
17 reactions and 20 genes.
The model file names no subsystems; reactions are grouped by the subsystem or pathway that their identifiers have in BiGG, VMH, KEGG or MetaCyc, so a group may be only a fragment of its pathway.

reaction | equation | compartment | EC | gene rule | PMID
Oxoglutarate dehydrogenase (dihydrolipoamide S-succinyltransferase) | CoA + S Succinyldihydrolipoamide -> Dihydrolipoamide + Succinyl-CoA | cytosol | 2.3.1.61 | BIPGIN_04540 | -
Succinyl-CoA synthetase (ADP-forming) | ATP + CoA + Succinate <-> ADP + Phosphate + Succinyl-CoA | cytosol | 6.2.1.5 | BIPGIN_00707 and BIPGIN_00708 | -
FRD | FADH2 + Fumarate -> FAD + Succinate | cytosol | 1.3.5.1 | BIPGIN_00381 and BIPGIN_00382 and BIPGIN_00383 and BIPGIN_00384 | -
Fumarate reductase | 2-Demethylmenaquinol 8 + Fumarate -> 2-Demethylmenaquinone 8 + Succinate | cytosol | 1.3.99.1 | (BIPGIN_00381 and BIPGIN_00382 and BIPGIN_00383) or (BIPGIN_00381 and BIPGIN_00382 and BIPGIN_00383 and BIPGIN_00384) | -
Fumarase | Fumarate + H2O <-> L-Malate | cytosol | 4.2.1.2 | BIPGIN_00330 | -
Malate dehydrogenase | L-Malate + NAD+ <-> H+ + NADH + Oxaloacetate | cytosol | 1.1.1.299, 1.1.1.37 | BIPGIN_01747 | -
Citrate synthase | Acetyl-CoA + H2O + Oxaloacetate -> Citrate + CoA + H+ | cytosol | 2.3.3.1, 2.3.3.16, 2.3.3.3 | BIPGIN_03016 | -
Aconitate hydratase | Citrate <-> Isocitrate | cytosol | 4.2.1.3 | BIPGIN_04506 | -
Isocitrate dehydrogenase (NADP) | Isocitrate + NADP+ <-> 2-Oxoglutarate + CO2 + NADPH | cytosol | 1.1.1.42 | BIPGIN_00421 | -
2-Oxogluterate dehydrogenase | 2-Oxoglutarate + CoA + NAD+ -> CO2 + NADH + Succinyl-CoA | cytosol | 1.2.1.52, 1.2.4.2, 1.8.1.4, 2.3.1.61 | BIPGIN_00854 or BIPGIN_04539 | -
MNXR84838 | 2-Oxoglutarate + CoA + 2 Oxidized ferredoxin -> CO2 + 2 Reduced ferredoxin + H+ + Succinyl-CoA | cytosol | - | BIPGIN_03191 | -
2 oxoglutarate decarboxylase | 2-Oxoglutarate + H+ -> CO2 + Succinic semialdehyde | cytosol | 4.1.1.71 | BIPGIN_00528 or BIPGIN_02681 or BIPGIN_03191 | -
Citrate lyase | Citrate -> Acetate + Oxaloacetate | cytosol | 4.1.3.6 | BIPGIN_00127 or BIPGIN_02786 | -
Malate dehydrogenase (ubiquinone 8 as acceptor) | L-Malate + Ubiquinone-8 -> Oxaloacetate + Ubiquinol-8 | cytosol | - | BIPGIN_03293 | -
Malate dehydrogenase (menaquinone 8 as acceptor) | L-Malate + Menaquinone 8 -> Menaquinol 8 + Oxaloacetate | cytosol | - | BIPGIN_03293 | -
Fumarate reductase | Fumarate + Menaquinol 8 -> Menaquinone 8 + Succinate | cytosol | - | (BIPGIN_00381 and BIPGIN_00382 and BIPGIN_00383) or (BIPGIN_00381 and BIPGIN_00382 and BIPGIN_00383 and BIPGIN_00384) | -
Succinate dehydrogenase | FADH2 + Fumarate -> FAD + Succinate | cytosol | 1.3.5.1 | BIPGIN_00381 and BIPGIN_00382 and BIPGIN_00383 and BIPGIN_00384 | -

Genes: BIPGIN_04506, BIPGIN_00854, BIPGIN_04539, BIPGIN_04540, BIPGIN_00127, BIPGIN_02786, BIPGIN_03016, BIPGIN_00381, BIPGIN_00382, BIPGIN_00383, BIPGIN_00384, BIPGIN_00330, BIPGIN_00421, BIPGIN_03191, BIPGIN_01747, BIPGIN_03293, BIPGIN_00528, BIPGIN_02681, BIPGIN_00707, BIPGIN_00708